One carbon pool by folate in an organism or community that the file does not name
Subsystem of Metapenta model (FLAGlab/MetaPeNTACore), a genome-scale metabolic model of an organism or community that the file does not name. It holds 9 reactions.
The model file names no subsystems; reactions are grouped by the subsystem or pathway that their identifiers have in BiGG, VMH, KEGG or MetaCyc, so a group may be only a fragment of its pathway.

1. 10-formyltetrahydrofolate:L-methionyl-tRNA N-formyltransferase
   L-Methionyl-tRNA; + 10-Formyltetrahydrofolate; <=> Tetrahydrofolate; + N-Formylmethionyl-tRNA

2. 5,6,7,8-tetrahydrofolate:NAD+ oxidoreductase
   Tetrahydrofolate; + NAD+; <=> Dihydrofolate; + NADH; + H+;

3. 5,6,7,8-tetrahydrofolate:NAD+ oxidoreductase
   Tetrahydrofolate; + 2 NAD+; <=> Folate; + 2 NADH; + 2 H+;

4. dihydrofolate:NAD+ oxidoreductase
   Dihydrofolate; + NAD+; <=> Folate; + NADH; + H+;

5. 5-methyltetrahydrofolate:NAD+ oxidoreductase
   5-Methyltetrahydrofolate + NAD+; <=> 5,10-Methylenetetrahydrofolate; + NADH; + H+;

6. 5,6,7,8-tetrahydrofolate:NADP+ oxidoreductase
   Tetrahydrofolate; + NADP+; <=> Dihydrofolate; + NADPH; + H+;

7. 5,6,7,8-tetrahydrofolate:NADP+ oxidoreductase
   Tetrahydrofolate; + 2 NADP+; <=> Folate; + 2 NADPH; + 2 H+;

8. dihydrofolate:NADP+ oxidoreductase
   Dihydrofolate; + NADP+; <=> Folate; + NADPH; + H+;

9. 5-formyltetrahydrofolate cyclo-ligase (ADP-forming)
   ATP; + Folinic acid; + H+; <=> ADP; + Orthophosphate; + 5,10-Methenyltetrahydrofolate